Glycine and Serine Metabolism in Klebsiella pneumoniae strain KP6974
Subsystem of iYL1228 strain model KP6974, a genome-scale metabolic model of Klebsiella pneumoniae strain KP6974. It holds 13 reactions and 12 genes.

- NADP+ + D-Serine ⇌ 2-Aminomalonate semialdehyde + H+ + NADPH in the cytosol. D-serine dehydrogenase, encoded by ydfG.
- NADP+ + L-Serine ⇌ 2-Aminomalonate semialdehyde + H+ + NADPH in the cytosol. L-serine dehydrogenase (EC 1.1.1.276), encoded by ydfG.
- ATP C10H12N5O13P3 + (R)-Glycerate → D-Glycerate 2-phosphate + ADP C10H12N5O10P2 + H+ in the cytosol. Glycerate kinase (EC 2.7.1.165, 2.7.1.31), encoded by garK.
- N-Methyltryptophan + H2O + O2 → Formaldehyde + Hydrogen peroxide + L-Tryptophan in the cytosol. N-methyltryptophan oxidase (EC 1.5.3.2), encoded by solA.
- 3-Phospho-D-glycerate + NAD+ → 3-Phosphohydroxypyruvate + H+ + NADH in the cytosol. Phosphoglycerate dehydrogenase (EC 1.1.1.95), encoded by serA.
- 3-Phosphohydroxypyruvate + L-Glutamate → 2-Oxoglutarate + O-Phospho-L-serine in the cytosol. Phosphoserine transaminase (EC 2.6.1.52), encoded by serC.
- H2O + O-Phospho-L-serine → Phosphate + L-Serine in the cytosol. Phosphoserine phosphatase (L-serine) (EC 3.1.3.3), encoded by serB.
- L-Serine → Ammonium + Pyruvate in the cytosol. L-serine deaminase (EC 4.3.1.15, 4.3.1.17, 4.3.1.19), encoded by sdaB and sdaA.
- H2O + O-Phospho-L-serine → Phosphate + L-Serine in the periplasm. Phospho-L-serine phosphatase (periplasmic) (EC 3.1.3.3), encoded by aphA.
- H2O + O2 + Sarcosine C3H7NO2 → Formaldehyde + Glycine + Hydrogen peroxide in the cytosol. Sarcosine oxidase (EC 1.5.3.1), encoded by solA.
- Acetyl-CoA + Glycine ⇌ L-2-Amino-3-oxobutanoate + CoA in the cytosol. Glycine C-acetyltransferase (EC 2.3.1.29, 2.3.1.37), encoded by kbl.
- D-Serine → Ammonium + Pyruvate in the cytosol. D-serine deaminase (EC 4.3.1.18), encoded by dsdA.
- NAD+ + L-Threonine → L-2-Amino-3-oxobutanoate + H+ + NADH in the cytosol. L-threonine dehydrogenase (EC 1.1.1.103), encoded by tdh.

Genes: ydfG, kbl, garK, solA, serA, serC, serB, aphA, dsdA, sdaB, sdaA, tdh